One subsystem of AGORA2 Solobacterium moorei F0204, a genome-scale metabolic model of Solobacterium moorei F0204, version 2.01: 58 reactions and 32 genes.

- 2,3-cyclic UMP(1-) + H2O → 3-UMP(2-) + H+ in the cytosol. 2,3-Cyclic UMP 3-nucleotidohydrolase (EC 3.1.4.16), encoded by g.3055.peg.1623.
- 2,3-Cyclic CMP + H2O → 3-cmp + H+ in the cytosol. 2,3-Cyclic CMP 3-nucleotidohydrolase (EC 3.1.4.16), encoded by g.3055.peg.1623.
- 2,3-Cyclic AMP + H2O → 3-AMP(2-) + H+ in the cytosol. 2,3-Cyclic AMP 3-nucleotidohydrolase (EC 3.1.4.16), encoded by g.3055.peg.1623.
- 2,3-Cyclic GMP + H2O → 3-GMP + H+ in the cytosol. 2,3-Cyclic GMP 3-nucleotidohydrolase (EC 3.1.4.16), encoded by g.3055.peg.1623.
- ATP + Deoxycytidine ⇌ ADP + dCMP + H+ in the cytosol. deoxycytidine kinase (EC 2.7.1.74), no gene assigned.
- ATP + dCMP ⇌ ADP + dCDP in the cytosol. Cytidylate Kinase (dCMP) (EC 2.7.4.13, 2.7.4.14, 2.7.4.25), encoded by g.3055.peg.1800.
- AMP + dCTP ⇌ ADP + dCDP in the cytosol. adenylate kinase (dCTP), encoded by 706433.3.164_17.peg.
- AMP + ATP ⇌ 2 ADP in the cytosol. Adenylate Kinase (EC 2.7.4.3), encoded by 706433.3.164_17.peg.
- AMP + dTTP ⇌ ADP + dTDP in the cytosol. adenylate kinase (dTTP), encoded by 706433.3.164_17.peg.
- AMP + GTP ⇌ ADP + GDP in the cytosol. Adentylate Kinase (GTP) (EC 2.7.4.10, 2.7.4.4), encoded by 706433.3.164_17.peg.
- AMP + CTP ⇌ ADP + CDP in the cytosol. adenylate kinase (CTP), encoded by 706433.3.164_17.peg.
- ATP + CMP ⇌ ADP + CDP in the cytosol. Cytidylate Kinase (CMP) (EC 2.7.4.14, 2.7.4.25), encoded by g.3055.peg.1800.
- CDP + Reduced thioredoxin → dCDP + H2O + Oxidized thioredoxin in the cytosol. Ribonucleoside-Diphosphate Reductase (CDP) (EC 1.17.4.1), encoded by ((g.3055.peg.883)) or ((g.3055.peg.924)) or ((g.3055.peg.769)).
- ADPribose + H2O → AMP + 2 H+ + alpha-D-Ribose 5-phosphate in the cytosol. ADPribose Diphosphatase (EC 3.6.1.13), encoded by g.3055.peg.1206 or g.3055.peg.708.
- H2O + adenosine 3,5-bismonophosphate(4-) → AMP + phosphate in the cytosol. 3, 5-Bisphosphate Nucleotidase (EC 3.1.3.7, 3.1.3.97), no gene assigned.
- ATP + Cytidine → ADP + CMP + H+ in the cytosol. ATPcytidine 5-Phosphotransferase (EC 2.7.1.213, 2.7.1.48), encoded by ((g.3055.peg.290)) or ((g.3055.peg.1447)).
- Cytidine + GTP → CMP + GDP + H+ in the cytosol. cytidine kinase (GTP) (EC 2.7.1.213, 2.7.1.48), encoded by ((g.3055.peg.290)) or ((g.3055.peg.1447)).
- Cytidine + ITP(3-) → CMP + H+ + IDP(3-) in the cytosol. ITPcytidine 5-phosphotransferase (EC 2.7.4.14), encoded by g.3055.peg.1800.
- Cytidine + UTP → CMP + H+ + UDP in the cytosol. UTPcytidine 5-phosphotransferase (EC 2.7.1.48), encoded by ((g.3055.peg.290)) or ((g.3055.peg.1447)).
- ATP + dGMP ⇌ ADP + dGDP in the cytosol. Deoxyguanylate Kinase (dGMP:ATP) (EC 2.7.4.12, 2.7.4.13, 2.7.4.8), encoded by ((g.3055.peg.12)) or ((g.3055.peg.12)).
- AMP + dGTP ⇌ ADP + dGDP in the cytosol. adenylate kinase (dGTP), encoded by 706433.3.164_17.peg.
- ATP + Deoxyuridine → ADP + dUMP + H+ in the cytosol. Deoxyuridine Kinase (ATP:Deoxyuridine) (EC 2.7.1.145, 2.7.1.21), encoded by g.3055.peg.142.
- ATP + dUMP ⇌ ADP + dUDP in the cytosol. ATP:dUMP Phosphotransferase (EC 3.2.1.18), encoded by g.3055.peg.12.
- AMP + dUTP ⇌ ADP + dUDP in the cytosol. adenylate kinase (dUTP), encoded by 706433.3.164_17.peg.
- Deoxyuridine + phosphate ⇌ 2-Deoxy-D-ribose 1-phosphate + uracil in the cytosol. Deoxyuridine Phosphorylase (EC 2.4.2.1, 2.4.2.2, 2.4.2.3, 2.4.2.4), encoded by g.3055.peg.1408 or g.3055.peg.293.
- H2O + Inosine → Hypoxanthine + D-ribose in the cytosol. Inosine hydrolase (EC 3.2.2.8), encoded by g.3055.peg.1323 or g.3055.peg.1416.
- dAMP(2-) + H2O → 2-deoxyadenosine + phosphate in the cytosol. 5-Nucleotidase (dAMP) (EC 3.1.3.5, 3.1.3.89), encoded by g.3055.peg.544 or g.3055.peg.236 or g.3055.peg.1336.
- 2-deoxyadenosine + H2O + H+ → Deoxyinosine + Ammonium in the cytosol. Deoxyadenosine Deaminase (EC 3.5.4.4), encoded by g.3055.peg.1415.
- AMP + H2O → Adenosine + phosphate in the cytosol. 5-Nucleotidase (AMP) (EC 3.1.3.5), encoded by g.3055.peg.1336 or g.3055.peg.236 or g.3055.peg.544.
- Adenosine + ATP → ADP + AMP + H+ in the cytosol. Adenosine Kinase (EC 2.7.1.20, 2.7.1.74), encoded by g.3055.peg.1709.
- Adenosine + phosphate ⇌ Adenine + alpha-D-Ribose 1-phosphate in the cytosol. Purine-Nucleoside Phosphorylase (Adenosine) (EC 2.4.2.1), encoded by g.3055.peg.293 or g.3055.peg.1408.
- phosphate + xanthosine ⇌ alpha-D-Ribose 1-phosphate + Xanthine in the cytosol. Purine-Nucleoside Phosphorylase (Xanthosine) (EC 2.4.2.-, 2.4.2.1), encoded by g.3055.peg.293 or g.3055.peg.1408.
- dGMP + H2O → Deoxyguanosine + phosphate in the cytosol. 5-Nucleotidase (dGMP) (EC 3.1.3.5, 3.1.3.89), encoded by g.3055.peg.236 or g.3055.peg.544 or g.3055.peg.1336.
- ADP + Reduced thioredoxin → dADP + H2O + Oxidized thioredoxin in the cytosol. Ribonucleoside-Diphosphate Reductase (ADP) (EC 1.17.4.1), encoded by ((g.3055.peg.883)) or ((g.3055.peg.924)) or ((g.3055.peg.769)).
- AMP + dATP ⇌ ADP + dADP in the cytosol. adenylate kinase (dATP), encoded by 706433.3.164_17.peg.
- dATP + GMP ⇌ dADP + GDP in the cytosol. guanylate kinase (GMPdATP) (EC 2.7.4.8), encoded by g.3055.peg.12.
- ATP + dAMP(2-) ⇌ ADP + dADP in the cytosol. ATP:AMP Phosphotransferase Ec:2.7.4.11, encoded by g.3055.peg.737.
- GDP + Reduced thioredoxin → dGDP + H2O + Oxidized thioredoxin in the cytosol. Ribonucleoside-Diphosphate Reductase (GDP) (EC 1.17.4.1), encoded by ((g.3055.peg.883)) or ((g.3055.peg.924)) or ((g.3055.peg.769)).
- Reduced thioredoxin + UDP → dUDP + H2O + Oxidized thioredoxin in the cytosol. Ribonucleoside-Diphosphate Reductase (UDP) (EC 1.17.4.1), encoded by ((g.3055.peg.883)) or ((g.3055.peg.924)) or ((g.3055.peg.769)).
- ATP + Reduced thioredoxin → dATP + H2O + Oxidized thioredoxin in the cytosol. ribonucleoside-triphosphate reductase (ATP) (EC 1.17.4.2), encoded by g.3055.peg.118 or g.3055.peg.1571.
- GTP + Reduced thioredoxin → dGTP + H2O + Oxidized thioredoxin in the cytosol. ribonucleoside-triphosphate reductase (GTP) (EC 1.17.4.2), encoded by g.3055.peg.118 or g.3055.peg.1571.
- dGTP + H2O → Deoxyguanosine + triphosphate(5-) in the cytosol. Nucleoside triphosphate tripolyhydrolase (EC 3.1.5.1), encoded by g.3055.peg.353 or g.3055.peg.29.
- AMP + triphosphate(5-) ⇌ ADP + Diphosphate in the cytosol. adenylate kinase (Inorganic triphosphate) (EC 2.7.4.3), encoded by g.3055.peg.737.
- CTP + Reduced thioredoxin → dCTP + H2O + Oxidized thioredoxin in the cytosol. ribonucleoside-triphosphate reductase (CTP) (EC 1.17.4.2), encoded by g.3055.peg.1571 or g.3055.peg.118.
- Reduced thioredoxin + UTP → dUTP + H2O + Oxidized thioredoxin in the cytosol. ribonucleoside-triphosphate reductase (UTP) (EC 1.17.4.2), encoded by g.3055.peg.1571 or g.3055.peg.118.
- ATP + Thymidine → ADP + dTMP + H+ in the cytosol. Thymidine Kinase (ATP:Thymidine) (EC 2.7.1.145, 2.7.1.21), encoded by g.3055.peg.142.
- ATP + dTMP → ADP + dTDP in the cytosol. DTMP Kinase (EC 2.7.4.12, 2.7.4.13, 2.7.4.9), encoded by g.3055.peg.1230.
- ATP + UMP ⇌ ADP + UDP in the cytosol. UMP Kinase (EC 2.7.4.14, 2.7.4.22, 2.7.4.4), encoded by 706433.3.peg.727.
- AMP + UTP ⇌ ADP + UDP in the cytosol. Uridine triphosphate:AMP phosphotransferase (EC 2.7.4.10), encoded by 706433.3.164_17.peg.
- L-aspartate + GTP + IMP → N6-(1,2-Dicarboxyethyl)-AMP + GDP + 2 H+ + phosphate in the cytosol. Adenylosuccinate Synthase (EC 6.3.4.4), encoded by 706433.3.1626.peg.
- ATP + GMP ⇌ ADP + GDP in the cytosol. Guanylate Kinase (GMP:ATP) (EC 2.7.4.8), encoded by ((g.3055.peg.12)) or ((g.3055.peg.12)).
- GMP + 2 H+ + NADPH → IMP + NADP+ + Ammonium in the cytosol. GMP Reductase (EC 1.7.1.7), encoded by 706433.3.1240.peg.
- H2O + IMP + NAD+ → H+ + NADH + Xanthosine 5-phosphate in the cytosol. IMP Dehydrogenase (EC 1.1.1.205), encoded by 706433.3.1718_21.peg.
- ATP + L-glutamine + H2O + Xanthosine 5-phosphate → AMP + L-glutamate + GMP + 2 H+ + Diphosphate in the cytosol. GMP Synthase (EC 6.3.5.2), encoded by 706433.3.1580_17.peg.
- GMP + H2O → Guanosine + phosphate in the cytosol. 5-Nucleotidase (GMP) (EC 3.1.3.5), encoded by g.3055.peg.1336 or g.3055.peg.236 or g.3055.peg.544.
- Guanosine + H2O → Guanine + D-ribose in the cytosol. Guanosine ribohydrolase (EC 3.2.2.1), encoded by g.3055.peg.1416 or g.3055.peg.1323.
- H2O + Xanthosine 5-phosphate → phosphate + xanthosine in the cytosol. 5-Nucleotidase (XMP) (EC 3.1.3.5), encoded by g.3055.peg.236 or g.3055.peg.544 or g.3055.peg.1336.
- H2O + xanthosine → D-ribose + Xanthine in the cytosol. Xanthosine hydrolase (EC 3.2.2.8), encoded by g.3055.peg.1416 or g.3055.peg.1323.

Genes: g.3055.peg.1623, 706433.3.164_17.peg, g.3055.peg.737, g.3055.peg.1709, g.3055.peg.1206, g.3055.peg.708, 706433.3.1626.peg, g.3055.peg.290, g.3055.peg.1447, g.3055.peg.1800, g.3055.peg.1415, g.3055.peg.12, g.3055.peg.1230, g.3055.peg.142, g.3055.peg.1408, g.3055.peg.293, 706433.3.1240.peg, 706433.3.1580_17.peg, g.3055.peg.1416, g.3055.peg.1323, 706433.3.1718_21.peg, g.3055.peg.236, g.3055.peg.544, g.3055.peg.1336, g.3055.peg.353, g.3055.peg.29, g.3055.peg.883, g.3055.peg.924, g.3055.peg.769, g.3055.peg.118, g.3055.peg.1571, 706433.3.peg.727

Subsystem: Nucleotide interconversion